Pathway: Biosynthesis of nucleotide sugars - Mycolicibacterium gilvum Spyr1
KEGG pathway msp01250
Organism: Mycolicibacterium gilvum Spyr1 (Prokaryotes > Bacteria > Actinomycetota > Mycolicibacterium)
Genes are placed on KEGG's reference pathway by orthology. The organism may not use every step.
Class: Pathway map

UDP-MurNAc biosynthesis, Fru-6P => UDP-MurNAc (module M00995, complete in this genome)
1. D-Fructose 6-phosphate => D-Glucosamine 6-phosphate. L-Glutamine + D-Fructose 6-phosphate <=> L-Glutamate + D-Glucosamine 6-phosphate (R00768, EC 2.6.1.16). Catalysed by glutamine---fructose-6-phosphate transaminase (isomerizing): Mspyr1_43560.
2. D-Glucosamine 6-phosphate => alpha-D-Glucosamine 1-phosphate. alpha-D-Glucosamine 1-phosphate <=> D-Glucosamine 6-phosphate (R02060, EC 5.4.2.10). Catalysed by phosphoglucosamine mutase: Mspyr1_43640.
3. alpha-D-Glucosamine 1-phosphate => N-Acetyl-alpha-D-glucosamine 1-phosphate. Acetyl-CoA + alpha-D-Glucosamine 1-phosphate <=> CoA + N-Acetyl-alpha-D-glucosamine 1-phosphate (R05332, EC 2.3.1.157). Catalysed by bifunctional UDP-N-acetylglucosamine pyrophosphorylase / glucosamine-1-phosphate N-acetyltransferase: Mspyr1_13470.
4. N-Acetyl-alpha-D-glucosamine 1-phosphate => UDP-N-acetyl-alpha-D-glucosamine. UTP + N-Acetyl-alpha-D-glucosamine 1-phosphate <=> Diphosphate + UDP-N-acetyl-alpha-D-glucosamine (R00416, EC 2.7.7.23). Catalysed by bifunctional UDP-N-acetylglucosamine pyrophosphorylase / glucosamine-1-phosphate N-acetyltransferase: Mspyr1_13470.
5. UDP-N-acetyl-alpha-D-glucosamine => UDP-N-acetyl-3-(1-carboxyvinyl)-D-glucosamine. Phosphoenolpyruvate + UDP-N-acetyl-alpha-D-glucosamine <=> UDP-N-acetyl-3-(1-carboxyvinyl)-D-glucosamine + Orthophosphate (R00660, EC 2.5.1.7). Catalysed by UDP-N-acetylglucosamine 1-carboxyvinyltransferase: Mspyr1_17540.
6. UDP-N-acetyl-3-(1-carboxyvinyl)-D-glucosamine => UDP-N-acetylmuramate. UDP-N-acetylmuramate + NAD+ <=> UDP-N-acetyl-3-(1-carboxyvinyl)-D-glucosamine + NADH + H+ (R03191, EC 1.3.1.98). Catalysed by UDP-N-acetylmuramate dehydrogenase: Mspyr1_06940. Alternatively: UDP-N-acetylmuramate + NADP+ <=> UDP-N-acetyl-3-(1-carboxyvinyl)-D-glucosamine + NADPH + H+ (R03192, EC 1.3.1.98). Catalysed by UDP-N-acetylmuramate dehydrogenase: Mspyr1_06940.

UDP-Glc biosynthesis, Glc => UDP-Glc (module M00549, complete in this genome)
1. alpha-D-Glucose => alpha-D-Glucose 6-phosphate. ATP + alpha-D-Glucose <=> ADP + alpha-D-Glucose 6-phosphate (R01786, EC 2.7.1.2). Catalysed by glucokinase: Mspyr1_45190. Alternatively: Polyphosphate + alpha-D-Glucose <=> Polyphosphate + alpha-D-Glucose 6-phosphate (R02189, EC 2.7.1.63). Catalysed by polyphosphate glucokinase: Mspyr1_32830.
2. alpha-D-Glucose 6-phosphate => D-Glucose 1-phosphate. D-Glucose 1-phosphate <=> alpha-D-Glucose 6-phosphate (R00959, EC 5.4.2.2). Catalysed by phosphoglucomutase: Mspyr1_38020.
3. D-Glucose 1-phosphate => UDP-glucose. UTP + D-Glucose 1-phosphate <=> Diphosphate + UDP-glucose (R00289, EC 2.7.7.9). Catalysed by UTP--glucose-1-phosphate uridylyltransferase: Mspyr1_12980.

dTDP-L-Rha biosynthesis, Glc-1P => dTDP-L-Rha (module M00793, complete in this genome)
1. D-Glucose 1-phosphate => dTDP-glucose. dTTP + D-Glucose 1-phosphate <=> Diphosphate + dTDP-glucose (R02328, EC 2.7.7.24). Catalysed by glucose-1-phosphate thymidylyltransferase: Mspyr1_04900, Mspyr1_26230, Mspyr1_40900.
2. dTDP-glucose => dTDP-4-oxo-6-deoxy-D-glucose. dTDP-glucose <=> dTDP-4-oxo-6-deoxy-D-glucose + H2O (R06513, EC 4.2.1.46). Catalysed by dTDP-glucose 4,6-dehydratase: Mspyr1_26240, Mspyr1_40910, Mspyr1_44250.
3. dTDP-4-oxo-6-deoxy-D-glucose <=> dTDP-4-dehydro-beta-L-rhamnose (R06514, EC 5.1.3.13). Catalysed by dTDP-4-dehydrorhamnose 3,5-epimerase/reductase: Mspyr1_26250, Mspyr1_40920.
4. dTDP-4-dehydro-beta-L-rhamnose => dTDP-L-rhamnose. dTDP-L-rhamnose + NADP+ <=> dTDP-4-dehydro-beta-L-rhamnose + NADPH + H+ (R02777, EC 1.1.1.133). Catalysed by dTDP-4-dehydrorhamnose reductase: Mspyr1_40700; dTDP-4-dehydrorhamnose 3,5-epimerase/reductase: Mspyr1_26250, Mspyr1_40920.

GDP-Man biosynthesis, Fru-6P => GDP-Man (module M01000, complete in this genome)
1. D-Fructose 6-phosphate <=> D-Mannose 6-phosphate. D-Mannose 6-phosphate <=> D-Fructose 6-phosphate (R00772, EC 5.3.1.8). Catalysed by mannose-6-phosphate isomerase: Mspyr1_40580.
2. D-Mannose 6-phosphate <=> D-Mannose 1-phosphate (R01818, EC 5.4.2.8). Catalysed by phosphomannomutase: Mspyr1_40600, Mspyr1_42410.
3. D-Mannose 1-phosphate => GDP-mannose. GTP + D-Mannose 1-phosphate <=> Diphosphate + GDP-mannose (R00885, EC 2.7.7.13). Catalysed by mannose-1-phosphate guanylyltransferase: Mspyr1_40680.

UDP-Galf biosynthesis, UDP-Glc => UDP-Galf (module M01004, complete in this genome)
1. UDP-glucose <=> UDP-alpha-D-galactose (R00291, EC 5.1.3.2). Catalysed by UDP-glucose 4-epimerase: Mspyr1_07120, Mspyr1_47700, Mspyr1_51600.
2. UDP-alpha-D-galactose <=> UDP-alpha-D-galactofuranose (R00505, EC 5.4.99.9). Catalysed by UDP-galactopyranose mutase: Mspyr1_50280.

Further reactions
  UDP-glucose => UDP-glucuronate. UDP-glucose + H2O + 2 NAD+ <=> UDP-glucuronate + 2 NADH + 2 H+ (R00286, EC 1.1.1.22). Catalysed by UDPglucose 6-dehydrogenase: Mspyr1_04850.
  D-Glucose 1-phosphate => ADP-glucose. ATP + D-Glucose 1-phosphate <=> Diphosphate + ADP-glucose (R00948, EC 2.7.7.27). Catalysed by glucose-1-phosphate adenylyltransferase: Mspyr1_16250.
  GDP-mannose => GDP-D-mannuronate. GDP-mannose + H2O + 2 NAD+ <=> GDP-D-mannuronate + 2 NADH + 2 H+ (R00880, EC 1.1.1.132). Catalysed by GDP-mannose 6-dehydrogenase: Mspyr1_41390.
  alpha-D-Glucose 6-phosphate <=> D-Fructose 6-phosphate (R13199, EC 5.3.1.9). Catalysed by glucose-6-phosphate isomerase: Mspyr1_12580.
  UDP-L-arabinose <=> UDP-L-arabinofuranose (R09009, EC 5.4.99.9). Catalysed by UDP-galactopyranose mutase: Mspyr1_50280.
  D-Fructose => D-Fructose 6-phosphate. ATP + D-Fructose <=> ADP + D-Fructose 6-phosphate (R00760, EC 2.7.1.4). Catalysed by fructokinase: Mspyr1_12270.

Modules complete in this genome
  UDP-Glc biosynthesis, Glc => UDP-Glc (M00549)
  dTDP-L-Rha biosynthesis, Glc-1P => dTDP-L-Rha (M00793)
  UDP-GlcNAc biosynthesis, prokaryotes, Fru-6P => UDP-GlcNAc (M00909)
  UDP-MurNAc biosynthesis, Fru-6P => UDP-MurNAc (M00995)
  UDP-GlcA/GalA biosynthesis, UDP-Glc => UDP-GlcA => UDP-GalA (M00999)
  UDP-Galf biosynthesis, UDP-Glc => UDP-Galf (M01004)
  GDP-Man biosynthesis, Fru-6P => GDP-Man (M01000)
